Exchange and demand reactions in an organism or community that the file does not name
Subsystem of BR_LR_Cellulose (itsamit/BovineGut), a genome-scale metabolic model of an organism or community that the file does not name. It holds 92 reactions.

Boundary reactions, c0br, both ways: 4-5-dihydroxy-2-3-pentanedione; glycogen(n-1).

Boundary reactions, extracellular space, both ways: L-methionine R-oxide; Pb; Salicin; L-Proline; Na+; Cd2+; GLUM; D-Fructose; H2O; Cu2+; H+; D-Mannitol; NH3; L-Arginine; Ornithine; Maltose; Glycerol; L-Methionine; Zn2+; Sucrose; Dulcose; Taurine; L-Glutamate; GABA; D-Methionine; N-Acetyl-D-glucosamine; Ursin; XAN; Allantoin; Riboflavin; Amylotriose; Sorbitol; Cytosine; Mg; D-Mannose; Thiamin; L-Tryptophan; fe3; Mn2+; Co2+; L-Methionine S-oxide; Cl-; Hg2+; TRHL; Maltohexaose; L-Tyrosine; BIOT; O2; Uracil; L-Glutamine; L-Phenylalanine; CO2; Menaquinone 7; Myristic acid; meso-2,6-Diaminopimelate; Folate; Sulfate; Heme; Lanosterol; Ca2+; Spermidine; CoA; Oxidized glutathione; L-Histidine; ocdca; GTP; K+; PPi; N2; Phosphate; Glycine; Glycerol-3-phosphate; D-Serine; L-Serine; D-Alanine; L-Lysine; HYXN; CELB; Cys-Gly; Gly-Leu; L-Valine; L-Isoleucine; Gly-Phe; H2S.

Boundary reactions, extracellular space, enters the system: D-Glucose.

Boundary reactions, extracellular space, leaves the system: Cellulose; Cellulose.

Boundary reactions, c0lr, both ways: 4-5-dihydroxy-2-3-pentanedione; glycogen(n-1).

Boundary reactions, cytosol, leaves the system: Biomass.